Reactions with no subsystem in an organism or community that the file does not name (part 230 of 453)
Subsystem of ATLASmodel_new (apachecolab/GEM-Generation-Pipeline), a genome-scale metabolic model of an organism or community that the file does not name. It holds 133845 reactions.

62101. R69680
   D-Fructose 6-phosphate + D-Ribose 1,5-bisphosphate <=> D-Ribose 5-phosphate + D-Fructose 1,6-bisphosphate

62102. R70106
   Sucrose + D-Ribose 1,5-bisphosphate <=> D-Ribose 5-phosphate + Sucrose 6'-phosphate

62103. R70108
   Sucrose + D-Ribose 1,5-bisphosphate <=> D-Ribose 5-phosphate + Sucrose 6-phosphate

62104. R70682
   D-Glucose 6-phosphate + D-Ribose 5-phosphate <=> D-Glucose + D-Ribose 5-diphosphate

62105. R65254
   D-Glucose + Amylopectin <=> Polysaccharide + 6-alpha-Maltosylglucose

62106. R65294
   Polysaccharide <=> 6-alpha-Maltosylglucose

62107. R65505
   D-Glucose + alpha-D-Galactosyl-beta-D-galactosyldiacylglycerol <=> 6-alpha-Maltosylglucose + 1,3-Diacylglycerol

62108. R65558
   D-Glucose + Celloheptaose <=> Glucomannan longer by one mannose unit + 6-alpha-Maltosylglucose

62109. R70273
   Sucrose + Glucomannan longer by one mannose unit <=> Glucomannan + 6F-alpha-D-Galactosylsucrose

62110. R70233
   Sucrose + Glucomannan <=> Polysaccharide + Raffinose

62111. R65559
   D-Glucose + Cellopentaose <=> Polysaccharide + 6-alpha-Maltosylglucose

62112. R65565
   1-alpha-D-{(1,4)-alpha-D-Glucosyl}(n-1)-alpha-D-glucopyranoside <=> 6-alpha-Maltosylglucose

62113. R65606
   D-Glucose + k-Strophanthoside <=> 6-alpha-Maltosylglucose + Cymarin

62114. R70329
   Sucrose + 6-alpha-Maltosylglucose <=> Isomaltose + 6F-alpha-D-Galactosylsucrose

62115. R65486
   D-Glucose + beta-D-Glucosylpoly(ribitol phosphate) <=> Isomaltose + Poly(ribitol phosphate)

62116. R65492
   D-Glucose + alpha-D-Mannosyl-1,3-(R1)-beta-D-mannosyl-R2 <=> Isomaltose + beta-D-Galactoside

62117. R65493
   D-Glucose + alpha-D-Mannosylchitobiosyldiphosphodolichol <=> Isomaltose + N,N'-Diacetylchitobiosyldiphosphodolichol

62118. R65497
   D-Glucose + 2-(alpha-D-Galactosyl)-sn-glycerol 3-phosphate <=> sn-Glycerol 3-phosphate + Isomaltose

62119. R65500
   D-Glucose + 1,3-beta-D-Galactosyl-N-acetyl-D-glucosaminyl-R <=> Isomaltose + N-Acetyl-beta-D-glucosaminide

62120. R65509
   D-Glucose + 5-O-(Indol-3-ylacetyl-myo-inositol) D-galactoside <=> Isomaltose + Indole-3-acetyl-myo-inositol

62121. R65511
   D-Glucose + alpha-D-Galactosyl-(1,1')-sn-glycerol 3-phosphate <=> sn-Glycerol 3-phosphate + Isomaltose

62122. R65513
   D-Glucose + 1-(beta-D-Galactosyl)-2-(2-hydroxyacyl)sphingosine <=> Isomaltose + 2-(2-Hydroxyacyl)sphingosine

62123. R65517
   D-Glucose + 1,2-D-Glucosyl-5-D-(galactosyloxy)-L-lysine-procollagen <=> Isomaltose + 5-(D-Galactosyloxy)-L-lysine-procollagen

62124. R65518
   D-Glucose + 1,6-alpha-D-Mannosyl-1,6-alpha-D-mannosyloligosaccharide <=> Isomaltose + 1,6-alpha-D-Mannosyloligosaccharide

62125. R65519
   D-Glucose + D-Galactosyl-(1->3)-beta-D-galactosyl-(1->4)-beta-D-glucosyl-R <=> Isomaltose + D-Galactosyl-(1->4)-beta-D-glucosyl-R

62126. R65525
   D-Glucose + alpha-D-Galactosyl-1,3-beta-D-galactosyl-1,4-N-acetyl-D-glucosamine <=> Isomaltose + N-Acetyllactosamine

62127. R65529
   D-Glucose + alpha-D-Galactosyl-(1,3)-[alpha-L-fucosyl-(1,2)]-D-galactoside <=> Isomaltose + alpha-L-Fucosyl-1,2-beta-D-galactoside

62128. R65530
   D-Glucose + Melibiitol <=> Isomaltose + Mannitol

62129. R65535
   D-Glucose + Gal-alpha1->3(Fuc-alpha1->2)Gal-beta1->3GlcNAc-beta1->3LacCer <=> Isomaltose + Fuc-alpha1->2Gal-beta1->3GlcNAc-beta1->3Gal-beta1->4Glc-beta1-1'Cer

62130. R65540
   D-Glucose + alpha-D-Mannosyl-beta-D-mannosyl-diacetylchitobiosyldiphosphodolichol <=> Isomaltose + alpha-D-Mannosylchitobiosyldiphosphodolichol

62131. R65548
   D-Glucose + Trigalactosyl-diacylglycerol <=> Isomaltose + Digalactosyl-diacylglycerol

62132. R65549
   D-Glucose + Digalactosyl-diacylglycerol <=> Isomaltose + 1,2-Diacyl-3-beta-D-galactosyl-sn-glycerol

62133. R65552
   D-Glucose + Deoxyloganin <=> Isomaltose + 7-Deoxyloganetin

62134. R46847
   Polyprenylphosphate-glucose + 7-Deoxyloganetin <=> Polyprenyl phosphate + Deoxyloganin

62135. R47388
   Hydrogen selenide + Deoxyloganin <=> Methaneselenol + 7-Deoxyloganate

62136. R47380
   Hydrogen selenide + Magnesium protoporphyrin monomethyl ester <=> Magnesium protoporphyrin + Methaneselenol

62137. R126926
   H2O + Magnesium protoporphyrin monomethyl ester <=> Methanol + Magnesium protoporphyrin

62138. R114547
   Methanol + Gonyautoxin 8 <=> Monomethyl sulfate + Gonyautoxin 2

62139. R113889
   3'-Phosphoadenylyl sulfate|3'-Phosphoadenosine5'-phosphosulfate|3'-Phospho-5'-adenylylsulfate|PAPS| + Gonyautoxin 2 <=> Adenosine 3',5'-bisphosphate + Gonyautoxin 8

62140. R113976
   AMP + Gonyautoxin 8 <=> Adenylyl sulfate + Gonyautoxin 2

62141. R114060
   D-Glucose + Gonyautoxin 8 <=> D-Galactose 6-sulfate + Gonyautoxin 2

62142. R114143
   UDP-N-acetyl-alpha-D-glucosamine|UDP-N-acetyl-D-glucosamine|UDP-N-acetylglucosamine| + Gonyautoxin 8 <=> UDP-N-acetyl-D-galactosamine 4-sulfate + Gonyautoxin 2

62143. R114225
   L-Serine + Gonyautoxin 8 <=> L-Serine O-sulfate + Gonyautoxin 2

62144. R114306
   Alcohol + Gonyautoxin 8 <=> Alkyl sulfate + Gonyautoxin 2

62145. R114388
   Ascorbate + Gonyautoxin 8 <=> Ascorbate 2-sulfate + Gonyautoxin 2

62146. R114467
   Choline + Gonyautoxin 8 <=> Choline sulfate + Gonyautoxin 2

62147. R114638
   N-Acetyl-D-glucosamine + Gonyautoxin 8 <=> N-Acetylglucosamine 4-sulfate + Gonyautoxin 2

62148. R114639
   N-Acetyl-D-glucosamine + Gonyautoxin 8 <=> N-Acetyl-D-glucosamine 6-sulfate + Gonyautoxin 2

62149. R114775
   Phenol + Gonyautoxin 8 <=> Aryl sulfate + Gonyautoxin 2

62150. R114849
   Glycerone + Gonyautoxin 8 <=> Glycerone sulfate + Gonyautoxin 2

62151. R114922
   (S)-Lactate + Gonyautoxin 8 <=> (S)-2-O-Sulfolactate + Gonyautoxin 2

62152. R114993
   Cholesterol + Gonyautoxin 8 <=> Gonyautoxin 2 + Cholesterol sulfate

62153. R115064
   D-Glucuronate + Gonyautoxin 8 <=> L-Iduronate 2-sulfate + Gonyautoxin 2

62154. R115141
   Sterol + Gonyautoxin 8 <=> Steryl sulfate + Gonyautoxin 2

62155. R115271
   Quercetin + Gonyautoxin 8 <=> Quercetin 3-sulfate + Gonyautoxin 2

62156. R115351
   Chondroitin + Gonyautoxin 8 <=> Chondroitin 4-sulfate + Gonyautoxin 2

62157. R115352
   Chondroitin + Gonyautoxin 8 <=> Chondroitin 6-sulfate + Gonyautoxin 2

62158. R115468
   Estrone + Gonyautoxin 8 <=> Estrone 3-sulfate + Gonyautoxin 2

62159. R115533
   Protein tyrosine + Gonyautoxin 8 <=> Protein tyrosine-O-sulfate + Gonyautoxin 2

62160. R115612
   Quercetin 3-sulfate + Gonyautoxin 8 <=> Quercetin 3,4'-bissulfate + Gonyautoxin 2

62161. R114558
   Methanol + Quercetin 3,4'-bissulfate <=> Quercetin 3-sulfate + Monomethyl sulfate

62162. R114548
   Methanol + OA-6129 C <=> Monomethyl sulfate + OA-6129 B1

62163. R114640
   N-Acetylglucosamine 4-sulfate + OA-6129 B1 <=> N-Acetyl-D-glucosamine + OA-6129 C

62164. R67472
   CMP + N-Acetyl-D-glucosamine <=> N-Acetyl-D-glucosamine 6-phosphate + Cytidine

62165. R68067
   FMN + N-Acetyl-D-glucosamine <=> Riboflavin + N-Acetyl-D-glucosamine 6-phosphate

62166. R68029
   FMN + Fructoselysine <=> Riboflavin + Fructoselysine 6-phosphate

62167. R67434
   CMP + Fructoselysine <=> Cytidine + Fructoselysine 6-phosphate

62168. R68291
   L-Serine + Fructoselysine 6-phosphate <=> O-Phospho-L-serine + Fructoselysine

62169. R68683
   Thiamin diphosphate + Fructoselysine 6-phosphate <=> Thiamin triphosphate + Fructoselysine

62170. R69168
   ITP + Fructoselysine 6-phosphate <=> Inosine 5'-tetraphosphate + Fructoselysine

62171. R69393
   D-Fructose 6-phosphate + Fructoselysine <=> D-Fructose + Fructoselysine 6-phosphate

62172. R69620
   D-Fructose 6-phosphate + Fructoselysine 6-phosphate <=> D-Fructose 1,6-bisphosphate + Fructoselysine

62173. R69875
   Sucrose + Fructoselysine 6-phosphate <=> Sucrose 6'-phosphate + Fructoselysine

62174. R69876
   Sucrose + Fructoselysine 6-phosphate <=> Fructoselysine + Sucrose 6-phosphate

62175. R71210
   D-Fructose + Fructoselysine 6-phosphate <=> D-Fructose 1-phosphate + Fructoselysine

62176. R71710
   D-Glucose 1-phosphate + Fructoselysine <=> D-Glucose + Fructoselysine 6-phosphate

62177. R71936
   D-Glucose 1-phosphate + Fructoselysine 6-phosphate <=> alpha-D-Glucose 1,6-bisphosphate + Fructoselysine

62178. R68576
   tRNA + alpha-D-Glucose 1,6-bisphosphate <=> RNA + D-Glucose 6-phosphate

62179. R60023
   ATP + tRNA <=> ADP + RNA

62180. R62831
   NADPH + tRNA <=> NADH|DPNH|Reducednicotinamide adenine dinucleotide| + RNA

62181. R62830
   NADPH + L-Serine <=> NADH|DPNH|Reducednicotinamide adenine dinucleotide| + O-Phospho-L-serine

62182. R62837
   NADPH + Hydroxypyruvate <=> NADH|DPNH|Reducednicotinamide adenine dinucleotide| + 3-Phosphonooxypyruvate

62183. R53201
   (S)-3-Methyl-2-oxopentanoic acid + O-Phospho-L-serine <=> L-Isoleucine + 3-Phosphonooxypyruvate

62184. R53427
   O-Phospho-L-serine + 4,5-Dioxopentanoate <=> 5-Aminolevulinate + 3-Phosphonooxypyruvate

62185. R53537
   5-Aminopentanoate + 3-Phosphonooxypyruvate <=> O-Phospho-L-serine + 5-Oxopentanoate

62186. R53538
   5-Oxopentanoate + (2R,4S)-2,4-Diaminopentanoate <=> 5-Aminopentanoate + 2-Amino-4-oxopentanoic acid

62187. R53414
   4,5-Dioxopentanoate + 2-Amino-4-oxopentanoic acid <=> 5-Aminolevulinate + Acetylpyruvate

62188. R53743
   5-Amino-2-oxopentanoic acid + Acetylpyruvate <=> 2,5-Dioxopentanoate + 2-Amino-4-oxopentanoic acid

62189. R53428
   4,5-Dioxopentanoate + (2R,4S)-2,4-Diaminopentanoate <=> 5-Aminolevulinate + 2-Amino-4-oxopentanoic acid

62190. R53761
   2,5-Dioxopentanoate + (2R,4S)-2,4-Diaminopentanoate <=> 5-Amino-2-oxopentanoic acid + 2-Amino-4-oxopentanoic acid

62191. R53867
   N-Acetyl-L-glutamate 5-semialdehyde + (2R,4S)-2,4-Diaminopentanoate <=> N-Acetylornithine + 2-Amino-4-oxopentanoic acid

62192. R53961
   L-Aspartate 4-semialdehyde + Acetylpyruvate <=> Formylpyruvate + 2-Amino-4-oxopentanoic acid

62193. R53076
   Tryptamine + Formylpyruvate <=> L-Aspartate 4-semialdehyde + Indole-3-acetaldehyde

62194. R53189
   L-Aspartate 4-semialdehyde + (S)-3-Methyl-2-oxopentanoic acid <=> L-Isoleucine + Formylpyruvate

62195. R53416
   L-Aspartate 4-semialdehyde + 4,5-Dioxopentanoate <=> 5-Aminolevulinate + Formylpyruvate

62196. R53647
   5-Amino-2-oxopentanoic acid + Formylpyruvate <=> 2,5-Dioxopentanoate + L-Aspartate 4-semialdehyde

62197. R52233
   Prephenate + 5-Amino-2-oxopentanoic acid <=> 2,5-Dioxopentanoate + L-Arogenate

62198. R52359
   2-Oxoadipate + 5-Amino-2-oxopentanoic acid <=> 2,5-Dioxopentanoate + L-2-Aminoadipate

62199. R53055
   Tryptamine + 2,5-Dioxopentanoate <=> Indole-3-acetaldehyde + 5-Amino-2-oxopentanoic acid

62200. R53028
   Tryptamine + 3''-Deamino-3''-oxonicotianamine <=> Indole-3-acetaldehyde + Nicotianamine

62201. R53349
   (R)-1-Aminopropan-2-ol + 3''-Deamino-3''-oxonicotianamine <=> (S)-Lactaldehyde + Nicotianamine

62202. R53772
   2,5-Dioxopentanoate + Nicotianamine <=> L-Glutamate 5-semialdehyde + 3''-Deamino-3''-oxonicotianamine

62203. R53764
   2,5-Dioxopentanoate + N-Succinyl-LL-2,6-diaminoheptanedioate <=> L-Glutamate 5-semialdehyde + N-Succinyl-2-L-amino-6-oxoheptanedioate

62204. R53766
   2,5-Dioxopentanoate + N6-Acetyl-LL-2,6-diaminoheptanedioate <=> L-Glutamate 5-semialdehyde + N-Acetyl-L-2-amino-6-oxopimelate

62205. R53768
   2,5-Dioxopentanoate + 2,5-Diaminohexanoate <=> L-Glutamate 5-semialdehyde + 2-Amino-5-oxohexanoate

62206. R53770
   2,5-Dioxopentanoate + N-Methylhistamine <=> L-Glutamate 5-semialdehyde + Methylimidazole acetaldehyde

62207. R53774
   2,5-Dioxopentanoate + Phenethylamine <=> Phenylacetaldehyde + L-Glutamate 5-semialdehyde

62208. R53776
   2,5-Dioxopentanoate + 3-Methoxytyramine <=> L-Glutamate 5-semialdehyde + 3-Methoxy-4-hydroxyphenylacetaldehyde

62209. R53778
   2,5-Dioxopentanoate + L-Normetanephrine <=> L-Glutamate 5-semialdehyde + 3-Methoxy-4-hydroxyphenylglycolaldehyde

62210. R53780
   2,5-Dioxopentanoate + 3-Aminopropanal <=> L-Glutamate 5-semialdehyde + Malonaldehyde

62211. R53782
   2,5-Dioxopentanoate + Se-Methyl-L-selenocysteine <=> L-Glutamate 5-semialdehyde + Methylselenopyruvate

62212. R53784
   2,5-Dioxopentanoate + 5-Hydroxykynurenine <=> L-Glutamate 5-semialdehyde + 4-(2-Amino-5-hydroxyphenyl)-2,4-dioxobutanoate

62213. R53786
   2,5-Dioxopentanoate + 2-Amino-3-phosphonopropanoate <=> L-Glutamate 5-semialdehyde + 3-Phosphonopyruvate

62214. R53788
   2,5-Dioxopentanoate + 4-Hydroxy-4-methylglutamate <=> L-Glutamate 5-semialdehyde + Parapyruvate

62215. R53790
   L-Glutamate 5-semialdehyde + 2-Oxo-3-hydroxy-4-phosphobutanoate <=> 2,5-Dioxopentanoate + O-Phospho-4-hydroxy-L-threonine

62216. R53397
   5-Amino-2-oxopentanoic acid + 4,5-Dioxopentanoate <=> 5-Aminolevulinate + 2,5-Dioxopentanoate

62217. R53375
   4,5-Dioxopentanoate + 3-Amino-2-oxopropyl phosphate <=> 5-Aminolevulinate + Hydroxypyruvaldehyde phosphate

62218. R50348
   Ethylamine + Hydroxypyruvaldehyde phosphate <=> Acetaldehyde + 3-Amino-2-oxopropyl phosphate

62219. R50264
   Ethylamine + 4-Methylene-2-oxoglutarate <=> Acetaldehyde + 4-Methylene-L-glutamate

62220. R49070
   L-Glutamine + 4-Methylene-2-oxoglutarate <=> 4-Methylene-L-glutamate + 2-Oxoglutaramate

62221. R49766
   L-Ornithine + 4-Methylene-2-oxoglutarate <=> 4-Methylene-L-glutamate + 5-Amino-2-oxopentanoic acid

62222. R49921
   L-Tryptophan + 4-Methylene-2-oxoglutarate <=> Indolepyruvate + 4-Methylene-L-glutamate

62223. R49920
   L-Tryptophan + Parapyruvate <=> Indolepyruvate + 4-Hydroxy-4-methylglutamate

62224. R49922
   L-Tryptophan + 2-Oxo-3-hydroxy-4-phosphobutanoate <=> Indolepyruvate + O-Phospho-4-hydroxy-L-threonine

62225. R49932
   Indolepyruvate + 1-(p-Hydroxyphenyl)ethylamine <=> L-Tryptophan + 4'-Hydroxyacetophenone

62226. R52552
   Indolepyruvate + (S)-Ureidoglycine <=> L-Tryptophan + Oxalureate

62227. R9881
   Formaldehyde + Oxalureate + FADH2 <=> H2O + FAD + 5-N-Methyloxaluric acid

62228. R130282
   H2O + 1-Methylparabanic acid <=> 5-N-Methyloxaluric acid

62229. R134251
   ATP + Oxalate + N-Methylurea <=> Diphosphate + AMP + 5-N-Methyloxaluric acid

62230. R134711
   ATP + Oxalate + N-Methylurea <=> ADP + Orthophosphate + 5-N-Methyloxaluric acid

62231. R50293
   Acetaldehyde + (S)-Ureidoglycine <=> Ethylamine + Oxalureate

62232. R50277
   Acetaldehyde + 7,8-Diaminononanoate <=> Ethylamine + 8-Amino-7-oxononanoate

62233. R50298
   Acetaldehyde + N-Methylputrescine <=> Ethylamine + 4-Methylaminobutanal

62234. R50315
   Acetaldehyde + 1-(p-Hydroxyphenyl)ethylamine <=> Ethylamine + 4'-Hydroxyacetophenone

62235. R50338
   Ethylamine + Parapyruvate <=> Acetaldehyde + 4-Hydroxy-4-methylglutamate

62236. R49764
   L-Ornithine + Parapyruvate <=> 5-Amino-2-oxopentanoic acid + 4-Hydroxy-4-methylglutamate

62237. R50195
   L-Tyrosine + Parapyruvate <=> 3-(4-Hydroxyphenyl)pyruvate + 4-Hydroxy-4-methylglutamate

62238. R50196
   4-Methylene-L-glutamate + 3-(4-Hydroxyphenyl)pyruvate <=> L-Tyrosine + 4-Methylene-2-oxoglutarate

62239. R50470
   L-Cysteine + 4-Methylene-2-oxoglutarate <=> 4-Methylene-L-glutamate + Mercaptopyruvate

62240. R51003
   Putrescine + 4-Methylene-2-oxoglutarate <=> 4-Aminobutyraldehyde + 4-Methylene-L-glutamate

62241. R50999
   Putrescine + Methylimidazole acetaldehyde <=> 4-Aminobutyraldehyde + N-Methylhistamine

62242. R52038
   Taurine + Methylimidazole acetaldehyde <=> Sulfoacetaldehyde + N-Methylhistamine

62243. R52286
   Prephenate + N-Methylhistamine <=> L-Arogenate + Methylimidazole acetaldehyde

62244. R52412
   2-Oxoadipate + N-Methylhistamine <=> L-2-Aminoadipate + Methylimidazole acetaldehyde

62245. R52655
   3-Aminobutanoyl-CoA + Methylimidazole acetaldehyde <=> Acetoacetyl-CoA + N-Methylhistamine

62246. R52646
   Acetoacetyl-CoA + Peptidyl-L-lysyl-peptide <=> Peptidyl-allysyl-peptide + 3-Aminobutanoyl-CoA

62247. R52766
   2-Methyl-3-oxopropanoate + Peptidyl-L-lysyl-peptide <=> (R)-3-Amino-2-methylpropanoate + Peptidyl-allysyl-peptide

62248. R52769
   (R)-3-Amino-2-methylpropanoate + S-(4-Bromophenyl)-mercaptopyruvate <=> 2-Methyl-3-oxopropanoate + S-(4-Bromophenyl)-L-cysteine

62249. R52279
   L-Arogenate + S-(4-Bromophenyl)-mercaptopyruvate <=> Prephenate + S-(4-Bromophenyl)-L-cysteine

62250. R52223
   Prephenate + 5-Hydroxy-L-tryptophan <=> L-Arogenate + 5-Hydroxyindolepyruvate

62251. R52027
   Taurine + 5-Hydroxyindolepyruvate <=> Sulfoacetaldehyde + 5-Hydroxy-L-tryptophan

62252. R52019
   Taurine + (7R)-7-(5-Carboxy-5-oxopentanoyl)aminocephalosporinate <=> Sulfoacetaldehyde + Cephalosporin C

62253. R52020
   Taurine + 2-Aminomalonate semialdehyde <=> Sulfoacetaldehyde + 3-Amino-L-alanine

62254. R52274
   Prephenate + 3-Amino-L-alanine <=> L-Arogenate + 2-Aminomalonate semialdehyde

62255. R52224
   Prephenate + 4-Methylene-L-glutamate <=> L-Arogenate + 4-Methylene-2-oxoglutarate

62256. R52042
   Taurine + 4-Methylene-2-oxoglutarate <=> Sulfoacetaldehyde + 4-Methylene-L-glutamate

62257. R52025
   Taurine + 5-Hydroxyindoleacetaldehyde <=> Sulfoacetaldehyde + Serotonin

62258. R52029
   Taurine + 3-Methoxy-4-hydroxyphenylglycolaldehyde <=> Sulfoacetaldehyde + L-Normetanephrine

62259. R52290
   Prephenate + L-Normetanephrine <=> L-Arogenate + 3-Methoxy-4-hydroxyphenylglycolaldehyde

62260. R52416
   2-Oxoadipate + L-Normetanephrine <=> L-2-Aminoadipate + 3-Methoxy-4-hydroxyphenylglycolaldehyde

62261. R52659
   3-Aminobutanoyl-CoA + 3-Methoxy-4-hydroxyphenylglycolaldehyde <=> Acetoacetyl-CoA + L-Normetanephrine

62262. R52649
   S-(4-Bromophenyl)-mercaptopyruvate + 3-Aminobutanoyl-CoA <=> Acetoacetyl-CoA + S-(4-Bromophenyl)-L-cysteine

62263. R52405
   2-Oxoadipate + S-(4-Bromophenyl)-L-cysteine <=> L-2-Aminoadipate + S-(4-Bromophenyl)-mercaptopyruvate

62264. R52868
   3,4-Dihydroxy-L-phenylalanine + S-(4-Bromophenyl)-mercaptopyruvate <=> S-(4-Bromophenyl)-L-cysteine + 3-(3,4-Dihydroxyphenyl)pyruvate

62265. R52984
   Histamine + S-(4-Bromophenyl)-mercaptopyruvate <=> S-(4-Bromophenyl)-L-cysteine + Imidazole-4-acetaldehyde

62266. R53098
   Tryptamine + S-(4-Bromophenyl)-mercaptopyruvate <=> Indole-3-acetaldehyde + S-(4-Bromophenyl)-L-cysteine

62267. R53211
   L-Isoleucine + S-(4-Bromophenyl)-mercaptopyruvate <=> (S)-3-Methyl-2-oxopentanoic acid + S-(4-Bromophenyl)-L-cysteine

62268. R53342
   (R)-1-Aminopropan-2-ol + S-(4-Bromophenyl)-mercaptopyruvate <=> (S)-Lactaldehyde + S-(4-Bromophenyl)-L-cysteine

62269. R53437
   4,5-Dioxopentanoate + S-(4-Bromophenyl)-L-cysteine <=> 5-Aminolevulinate + S-(4-Bromophenyl)-mercaptopyruvate

62270. R53547
   5-Aminopentanoate + S-(4-Bromophenyl)-mercaptopyruvate <=> 5-Oxopentanoate + S-(4-Bromophenyl)-L-cysteine

62271. R53541
   (3R)-beta-Leucine + 5-Oxopentanoate <=> 5-Aminopentanoate + beta-Ketoisocaproate

62272. R53431
   (3R)-beta-Leucine + 4,5-Dioxopentanoate <=> 5-Aminolevulinate + beta-Ketoisocaproate

62273. R53717
   2,5-Dioxopentanoate + (3R)-beta-Leucine <=> 5-Amino-2-oxopentanoic acid + beta-Ketoisocaproate

62274. R53870
   N-Acetyl-L-glutamate 5-semialdehyde + (3R)-beta-Leucine <=> N-Acetylornithine + beta-Ketoisocaproate

62275. R53976
   Formylpyruvate + (3R)-beta-Leucine <=> L-Aspartate 4-semialdehyde + beta-Ketoisocaproate

62276. R54086
   L-Aspartate 4-semialdehyde + (3R)-beta-Leucine <=> L-2,4-Diaminobutanoate + beta-Ketoisocaproate

62277. R53333
   L-Aspartate 4-semialdehyde + (R)-1-Aminopropan-2-ol <=> (S)-Lactaldehyde + L-2,4-Diaminobutanoate

62278. R53398
   4,5-Dioxopentanoate + L-2,4-Diaminobutanoate <=> 5-Aminolevulinate + L-Aspartate 4-semialdehyde

62279. R53378
   4,5-Dioxopentanoate + D-Cathinone <=> 5-Aminolevulinate + Pyruvophenone

62280. R52301
   L-Arogenate + Pyruvophenone <=> Prephenate + D-Cathinone

62281. R52225
   Prephenate + Serotonin <=> L-Arogenate + 5-Hydroxyindoleacetaldehyde

62282. R52352
   2-Oxoadipate + Serotonin <=> L-2-Aminoadipate + 5-Hydroxyindoleacetaldehyde

62283. R52879
   Serotonin + 3-(3,4-Dihydroxyphenyl)pyruvate <=> 3,4-Dihydroxy-L-phenylalanine + 5-Hydroxyindoleacetaldehyde

62284. R52863
   3,4-Dihydroxy-L-phenylalanine + Peptidyl-allysyl-peptide <=> Peptidyl-L-lysyl-peptide + 3-(3,4-Dihydroxyphenyl)pyruvate

62285. R52979
   Histamine + Peptidyl-allysyl-peptide <=> Peptidyl-L-lysyl-peptide + Imidazole-4-acetaldehyde

62286. R53093
   Tryptamine + Peptidyl-allysyl-peptide <=> Indole-3-acetaldehyde + Peptidyl-L-lysyl-peptide

62287. R53206
   L-Isoleucine + Peptidyl-allysyl-peptide <=> (S)-3-Methyl-2-oxopentanoic acid + Peptidyl-L-lysyl-peptide

62288. R53339
   (S)-Lactaldehyde + Peptidyl-L-lysyl-peptide <=> (R)-1-Aminopropan-2-ol + Peptidyl-allysyl-peptide

62289. R53325
   (S)-Lactaldehyde + N2-Succinyl-L-ornithine <=> (R)-1-Aminopropan-2-ol + N-Succinyl-L-glutamate 5-semialdehyde

62290. R53326
   (R)-1-Aminopropan-2-ol + Methyloxaloacetate <=> (S)-Lactaldehyde + L-threo-3-Methylaspartate

62291. R52388
   2-Oxoadipate + L-threo-3-Methylaspartate <=> L-2-Aminoadipate + Methyloxaloacetate

62292. R52894
   3,4-Dihydroxy-L-phenylalanine + Methyloxaloacetate <=> L-threo-3-Methylaspartate + 3-(3,4-Dihydroxyphenyl)pyruvate

62293. R53009
   Histamine + Methyloxaloacetate <=> L-threo-3-Methylaspartate + Imidazole-4-acetaldehyde

62294. R53123
   Tryptamine + Methyloxaloacetate <=> Indole-3-acetaldehyde + L-threo-3-Methylaspartate

62295. R53236
   L-Isoleucine + Methyloxaloacetate <=> (S)-3-Methyl-2-oxopentanoic acid + L-threo-3-Methylaspartate

62296. R53462
   4,5-Dioxopentanoate + L-threo-3-Methylaspartate <=> 5-Aminolevulinate + Methyloxaloacetate

62297. R53387
   5-Aminolevulinate + Methylselenopyruvate <=> 4,5-Dioxopentanoate + Se-Methyl-L-selenocysteine

62298. R53388
   4,5-Dioxopentanoate + 3-Aminopropanal <=> 5-Aminolevulinate + Malonaldehyde

62299. R53046
   Indole-3-acetaldehyde + 3-Aminopropanal <=> Tryptamine + Malonaldehyde

62300. R53353
   (S)-Lactaldehyde + 3-Aminopropanal <=> (R)-1-Aminopropan-2-ol + Malonaldehyde

62301. R53781
   2,5-Dioxopentanoate + 3-Aminopropanal <=> 5-Amino-2-oxopentanoic acid + Malonaldehyde

62302. R53938
   Formylpyruvate + 3-Aminopropanal <=> L-Aspartate 4-semialdehyde + Malonaldehyde

62303. R54117
   L-Aspartate 4-semialdehyde + 3-Aminopropanal <=> L-2,4-Diaminobutanoate + Malonaldehyde

62304. R54152
   Tyramine + Malonaldehyde <=> 4-Hydroxyphenylacetaldehyde + 3-Aminopropanal

62305. R53433
   Tyramine + 4,5-Dioxopentanoate <=> 5-Aminolevulinate + 4-Hydroxyphenylacetaldehyde

62306. R53543
   Tyramine + 5-Oxopentanoate <=> 5-Aminopentanoate + 4-Hydroxyphenylacetaldehyde

62307. R53641
   2,5-Dioxopentanoate + Tyramine <=> 5-Amino-2-oxopentanoic acid + 4-Hydroxyphenylacetaldehyde

62308. R53872
   N-Acetylornithine + 4-Hydroxyphenylacetaldehyde <=> Tyramine + N-Acetyl-L-glutamate 5-semialdehyde

62309. R53866
   N-Acetylornithine + 3-Phosphonooxypyruvate <=> O-Phospho-L-serine + N-Acetyl-L-glutamate 5-semialdehyde

62310. R53869
   N-Acetylornithine + 3,5,3'-Triiodothyropyruvate <=> N-Acetyl-L-glutamate 5-semialdehyde + Triiodothyronine

62311. R53871
   N-Acetylornithine + Peptidyl-allysyl-peptide <=> N-Acetyl-L-glutamate 5-semialdehyde + Peptidyl-L-lysyl-peptide

62312. R53873
   N-Acetylornithine + L-2-Amino-6-oxoheptanedioate <=> LL-2,6-Diaminoheptanedioate + N-Acetyl-L-glutamate 5-semialdehyde

62313. R53875
   N-Acetylornithine + 3,4-Dihydroxyphenylacetaldehyde <=> N-Acetyl-L-glutamate 5-semialdehyde + Dopamine

62314. R53876
   N-Acetylornithine + S-(4-Bromophenyl)-mercaptopyruvate <=> N-Acetyl-L-glutamate 5-semialdehyde + S-(4-Bromophenyl)-L-cysteine

62315. R53878
   N-Acetylornithine + 3,5-Dinitro-4-hydroxyphenylpyruvate <=> N-Acetyl-L-glutamate 5-semialdehyde + 3,5-Dinitro-L-tyrosine

62316. R53879
   N-Acetylornithine + 3,5-Dichloro-4-hydroxyphenylpyruvate <=> N-Acetyl-L-glutamate 5-semialdehyde + 3,5-Dichloro-L-tyrosine

62317. R53880
   N-Acetylornithine + N-Succinyl-2-L-amino-6-oxoheptanedioate <=> N-Acetyl-L-glutamate 5-semialdehyde + N-Succinyl-LL-2,6-diaminoheptanedioate

62318. R53881
   N-Acetylornithine + (7R)-7-(5-Carboxy-5-oxopentanoyl)aminocephalosporinate <=> Cephalosporin C + N-Acetyl-L-glutamate 5-semialdehyde

62319. R53882
   N-Acetylornithine + 2-Aminomalonate semialdehyde <=> N-Acetyl-L-glutamate 5-semialdehyde + 3-Amino-L-alanine

62320. R53883
   N-Acetylornithine + N-Acetyl-L-2-amino-6-oxopimelate <=> N-Acetyl-L-glutamate 5-semialdehyde + N6-Acetyl-LL-2,6-diaminoheptanedioate

62321. R53884
   N-Acetylornithine + 3,4-Dihydroxymandelaldehyde <=> L-Noradrenaline + N-Acetyl-L-glutamate 5-semialdehyde

62322. R53885
   N-Acetylornithine + 3-Methoxy-4-hydroxyphenylacetaldehyde <=> N-Acetyl-L-glutamate 5-semialdehyde + 3-Methoxytyramine

62323. R53886
   N-Acetylornithine + 5-Hydroxyindoleacetaldehyde <=> Serotonin + N-Acetyl-L-glutamate 5-semialdehyde

62324. R53887
   N-Acetylornithine + 4-(2-Amino-3-hydroxyphenyl)-2,4-dioxobutanoate <=> N-Acetyl-L-glutamate 5-semialdehyde + 3-Hydroxykynurenine

62325. R53888
   N-Acetylornithine + 5-Hydroxyindolepyruvate <=> 5-Hydroxy-L-tryptophan + N-Acetyl-L-glutamate 5-semialdehyde

62326. R53889
   N-Acetylornithine + 4-Oxoglutaramate <=> N-Acetyl-L-glutamate 5-semialdehyde + Isoglutamine

62327. R53890
   N-Acetylornithine + 3-Methoxy-4-hydroxyphenylglycolaldehyde <=> N-Acetyl-L-glutamate 5-semialdehyde + L-Normetanephrine

62328. R53891
   N-Acetylornithine + 3-Sulfinylpyruvate <=> 3-Sulfino-L-alanine + N-Acetyl-L-glutamate 5-semialdehyde

62329. R53892
   N-Acetylornithine + 3-Sulfopyruvate <=> L-Cysteate + N-Acetyl-L-glutamate 5-semialdehyde

62330. R53893
   N-Acetylornithine + 6-Acetamido-2-oxohexanoate <=> N-Acetyl-L-glutamate 5-semialdehyde + N6-Acetyl-L-lysine

62331. R53894
   N-Acetylornithine + 3-Aminopropanal <=> 1,3-Diaminopropane + N-Acetyl-L-glutamate 5-semialdehyde

62332. R53895
   N-Acetylornithine + 4-(2-Amino-5-hydroxyphenyl)-2,4-dioxobutanoate <=> N-Acetyl-L-glutamate 5-semialdehyde + 5-Hydroxykynurenine

62333. R53896
   N-Acetylornithine + N-Succinyl-L-glutamate 5-semialdehyde <=> N-Acetyl-L-glutamate 5-semialdehyde + N2-Succinyl-L-ornithine

62334. R53897
   N-Acetylornithine + N4-Acetylaminobutanal <=> N-Acetyl-L-glutamate 5-semialdehyde + N-Acetylputrescine

62335. R53898
   N-Acetyl-L-glutamate 5-semialdehyde + 2,5-Diaminohexanoate <=> N-Acetylornithine + 2-Amino-5-oxohexanoate

62336. R53899
   N-Acetylornithine + Methylimidazole acetaldehyde <=> N-Acetyl-L-glutamate 5-semialdehyde + N-Methylhistamine

62337. R53900
   N-Acetyl-L-glutamate 5-semialdehyde + beta-Alanyl-CoA <=> N-Acetylornithine + 3-Oxopropionyl-CoA

62338. R53901
   N-Acetylornithine + Methyloxaloacetate <=> N-Acetyl-L-glutamate 5-semialdehyde + L-threo-3-Methylaspartate

62339. R53902
   N-Acetylornithine + Parapyruvate <=> N-Acetyl-L-glutamate 5-semialdehyde + 4-Hydroxy-4-methylglutamate

62340. R53903
   N-Acetylornithine + 4-Methylene-2-oxoglutarate <=> 4-Methylene-L-glutamate + N-Acetyl-L-glutamate 5-semialdehyde

62341. R53904
   N-Acetylornithine + 2-Oxo-3-hydroxy-4-phosphobutanoate <=> N-Acetyl-L-glutamate 5-semialdehyde + O-Phospho-4-hydroxy-L-threonine

62342. R53905
   N-Acetylornithine + Adipate semialdehyde <=> N-Acetyl-L-glutamate 5-semialdehyde + 6-Aminohexanoate

62343. R53906
   N-Acetylornithine + 2-Oxopentanoic acid <=> N-Acetyl-L-glutamate 5-semialdehyde + D-Norvaline

62344. R53907
   N-Acetyl-L-glutamate 5-semialdehyde + Clavaminic acid <=> N-Acetylornithine + Clavulanate-9-aldehyde

62345. R53908
   N-Acetylornithine + Aminoacetaldehyde <=> N-Acetyl-L-glutamate 5-semialdehyde + Ethylendiamine dihydroiodide

62346. R53909
   N-Acetyl-L-glutamate 5-semialdehyde + L-beta-Phenylalanine <=> N-Acetylornithine + 3-Oxo-3-phenylpropanoate

62347. R53910
   N-Acetylornithine + 3-Methylbutanal <=> N-Acetyl-L-glutamate 5-semialdehyde + 3-Methylbutanamine

62348. R53911
   N-Acetyl-L-glutamate 5-semialdehyde + 1-Phenylethylamine <=> N-Acetylornithine + Acetophenone

62349. R53912
   N-Acetyl-L-glutamate 5-semialdehyde + beta-Phenylalanoyl-CoA <=> N-Acetylornithine + Benzoyl acetyl-CoA

62350. R53913
   N-Acetylornithine + 4-Methylaminobutanal <=> N-Acetyl-L-glutamate 5-semialdehyde + N-Methylputrescine

62351. R53914
   N-Acetyl-L-glutamate 5-semialdehyde + 1-(p-Hydroxyphenyl)ethylamine <=> N-Acetylornithine + 4'-Hydroxyacetophenone

62352. R53915
   N-Acetylornithine + N2-Acetyl-L-aminoadipate semialdehyde <=> N-Acetyl-L-glutamate 5-semialdehyde + N2-Acetyl-L-lysine

62353. R53805
   5-Amino-2-oxopentanoic acid + N2-Acetyl-L-aminoadipate semialdehyde <=> 2,5-Dioxopentanoate + N2-Acetyl-L-lysine

62354. R54021
   Formylpyruvate + N2-Acetyl-L-lysine <=> L-Aspartate 4-semialdehyde + N2-Acetyl-L-aminoadipate semialdehyde

62355. R54129
   L-Aspartate 4-semialdehyde + N2-Acetyl-L-lysine <=> L-2,4-Diaminobutanoate + N2-Acetyl-L-aminoadipate semialdehyde

62356. R54233
   Tyramine + N2-Acetyl-L-aminoadipate semialdehyde <=> 4-Hydroxyphenylacetaldehyde + N2-Acetyl-L-lysine

62357. R54336
   3-Sulfopyruvate + N2-Acetyl-L-lysine <=> L-Cysteate + N2-Acetyl-L-aminoadipate semialdehyde

62358. R54441
   Methylglyoxal + N2-Acetyl-L-lysine <=> Aminoacetone + N2-Acetyl-L-aminoadipate semialdehyde

62359. R54542
   L-Noradrenaline + N2-Acetyl-L-aminoadipate semialdehyde <=> 3,4-Dihydroxymandelaldehyde + N2-Acetyl-L-lysine

62360. R54642
   4-Aminobutyraldehyde + N2-Acetyl-L-aminoadipate semialdehyde <=> N2-Acetyl-L-lysine + Succinic aldehyde

62361. R54747
   3-Aminopropane-1,2-diol + N2-Acetyl-L-aminoadipate semialdehyde <=> D-Glyceraldehyde + N2-Acetyl-L-lysine

62362. R54851
   Phenethylamine + N2-Acetyl-L-aminoadipate semialdehyde <=> Phenylacetaldehyde + N2-Acetyl-L-lysine

62363. R54948
   3-Sulfino-L-alanine + N2-Acetyl-L-aminoadipate semialdehyde <=> 3-Sulfinylpyruvate + N2-Acetyl-L-lysine

62364. R55047
   5-Hydroxyindolepyruvate + N2-Acetyl-L-lysine <=> 5-Hydroxy-L-tryptophan + N2-Acetyl-L-aminoadipate semialdehyde

62365. R55142
   4-Methylene-2-oxoglutarate + N2-Acetyl-L-lysine <=> 4-Methylene-L-glutamate + N2-Acetyl-L-aminoadipate semialdehyde

62366. R55236
   L-2-Amino-6-oxoheptanedioate + N2-Acetyl-L-lysine <=> LL-2,6-Diaminoheptanedioate + N2-Acetyl-L-aminoadipate semialdehyde

62367. R55335
   N2-Acetyl-L-aminoadipate semialdehyde + Vanillylamine <=> 4-Hydroxy-3-methoxy-benzaldehyde + N2-Acetyl-L-lysine

62368. R55427
   Serotonin + N2-Acetyl-L-aminoadipate semialdehyde <=> 5-Hydroxyindoleacetaldehyde + N2-Acetyl-L-lysine

62369. R55521
   Oxomalonate + N2-Acetyl-L-lysine <=> Aminomalonate + N2-Acetyl-L-aminoadipate semialdehyde

62370. R55614
   2-Oxohexanoic acid + N2-Acetyl-L-lysine <=> L-Norleucine + N2-Acetyl-L-aminoadipate semialdehyde

62371. R55703
   (7R)-7-(5-Carboxy-5-oxopentanoyl)aminocephalosporinate + N2-Acetyl-L-lysine <=> Cephalosporin C + N2-Acetyl-L-aminoadipate semialdehyde

62372. R55800
   Aromatic oxo acid + N2-Acetyl-L-lysine <=> Aromatic amino acid + N2-Acetyl-L-aminoadipate semialdehyde

62373. R55887
   1,3-Diaminopropane + N2-Acetyl-L-aminoadipate semialdehyde <=> 3-Aminopropanal + N2-Acetyl-L-lysine

62374. R55973
   3-Phosphonooxypyruvate + N2-Acetyl-L-lysine <=> O-Phospho-L-serine + N2-Acetyl-L-aminoadipate semialdehyde

62375. R56058
   7,8-Diaminononanoate + N2-Acetyl-L-aminoadipate semialdehyde <=> 8-Amino-7-oxononanoate + N2-Acetyl-L-lysine

62376. R56142
   3,5-Diiodo-4-hydroxyphenylpyruvate + N2-Acetyl-L-lysine <=> 3,5-Diiodo-L-tyrosine + N2-Acetyl-L-aminoadipate semialdehyde

62377. R56228
   L-Histidinol phosphate + N2-Acetyl-L-aminoadipate semialdehyde <=> 3-(Imidazol-4-yl)-2-oxopropyl phosphate + N2-Acetyl-L-lysine

62378. R56316
   4-Hydroxy-2-oxoglutarate + N2-Acetyl-L-lysine <=> 4-Hydroxy-L-glutamate + N2-Acetyl-L-aminoadipate semialdehyde

62379. R56406
   (3S,5S)-3,5-Diaminohexanoate + N2-Acetyl-L-aminoadipate semialdehyde <=> (S)-5-Amino-3-oxohexanoic acid + N2-Acetyl-L-lysine

62380. R56489
   6-Phospho-2-dehydro-D-gluconate + N2-Acetyl-L-lysine <=> N2-Acetyl-L-aminoadipate semialdehyde + 6-Phospho-D-glucosaminate

62381. R56580
   Neamine + N2-Acetyl-L-aminoadipate semialdehyde <=> N2-Acetyl-L-lysine + 6'-Dehydro-6'-oxoparomamine

62382. R56661
   1-Octanal + N2-Acetyl-L-lysine <=> Octylamine + N2-Acetyl-L-aminoadipate semialdehyde

62383. R56739
   Cadaverine + N2-Acetyl-L-aminoadipate semialdehyde <=> 5-Aminopentanal + N2-Acetyl-L-lysine

62384. R54022
   Cadaverine + Formylpyruvate <=> L-Aspartate 4-semialdehyde + 5-Aminopentanal

62385. R54023
   Formylpyruvate + 5-Aminopentanal <=> L-Aspartate 4-semialdehyde + Glutaral

62386. R54132
   L-Aspartate 4-semialdehyde + 5-Aminopentanal <=> L-2,4-Diaminobutanoate + Glutaral

62387. R54235
   Tyramine + Glutaral <=> 4-Hydroxyphenylacetaldehyde + 5-Aminopentanal

62388. R54070
   L-Aspartate 4-semialdehyde + Cadaverine <=> L-2,4-Diaminobutanoate + 5-Aminopentanal

62389. R54234
   Tyramine + 5-Aminopentanal <=> Cadaverine + 4-Hydroxyphenylacetaldehyde

62390. R54337
   Cadaverine + 3-Sulfopyruvate <=> L-Cysteate + 5-Aminopentanal

62391. R54338
   3-Sulfopyruvate + 5-Aminopentanal <=> L-Cysteate + Glutaral

62392. R54444
   Methylglyoxal + 5-Aminopentanal <=> Aminoacetone + Glutaral

62393. R54544
   L-Noradrenaline + Glutaral <=> 3,4-Dihydroxymandelaldehyde + 5-Aminopentanal

62394. R54383
   Methylglyoxal + Cadaverine <=> Aminoacetone + 5-Aminopentanal

62395. R54543
   L-Noradrenaline + 5-Aminopentanal <=> Cadaverine + 3,4-Dihydroxymandelaldehyde

62396. R54643
   Cadaverine + Succinic aldehyde <=> 4-Aminobutyraldehyde + 5-Aminopentanal

62397. R54644
   5-Aminopentanal + Succinic aldehyde <=> 4-Aminobutyraldehyde + Glutaral

62398. R54750
   3-Aminopropane-1,2-diol + Glutaral <=> D-Glyceraldehyde + 5-Aminopentanal

62399. R54690
   3-Aminopropane-1,2-diol + 5-Aminopentanal <=> D-Glyceraldehyde + Cadaverine

62400. R54795
   Phenylacetaldehyde + Cadaverine <=> Phenethylamine + 5-Aminopentanal

62401. R54854
   Phenylacetaldehyde + 5-Aminopentanal <=> Phenethylamine + Glutaral

62402. R54950
   3-Sulfino-L-alanine + Glutaral <=> 3-Sulfinylpyruvate + 5-Aminopentanal

62403. R54949
   3-Sulfino-L-alanine + 5-Aminopentanal <=> Cadaverine + 3-Sulfinylpyruvate

62404. R55048
   Cadaverine + 5-Hydroxyindolepyruvate <=> 5-Hydroxy-L-tryptophan + 5-Aminopentanal

62405. R55049
   5-Hydroxyindolepyruvate + 5-Aminopentanal <=> 5-Hydroxy-L-tryptophan + Glutaral

62406. R55144
   4-Methylene-2-oxoglutarate + 5-Aminopentanal <=> 4-Methylene-L-glutamate + Glutaral

62407. R55238
   L-2-Amino-6-oxoheptanedioate + 5-Aminopentanal <=> LL-2,6-Diaminoheptanedioate + Glutaral

62408. R55338
   Glutaral + Vanillylamine <=> 4-Hydroxy-3-methoxy-benzaldehyde + 5-Aminopentanal

62409. R55143
   Cadaverine + 4-Methylene-2-oxoglutarate <=> 4-Methylene-L-glutamate + 5-Aminopentanal

62410. R55237
   Cadaverine + L-2-Amino-6-oxoheptanedioate <=> LL-2,6-Diaminoheptanedioate + 5-Aminopentanal

62411. R55279
   5-Aminopentanal + Vanillylamine <=> 4-Hydroxy-3-methoxy-benzaldehyde + Cadaverine

62412. R55428
   Cadaverine + 5-Hydroxyindoleacetaldehyde <=> Serotonin + 5-Aminopentanal

62413. R55429
   5-Hydroxyindoleacetaldehyde + 5-Aminopentanal <=> Serotonin + Glutaral

62414. R55524
   Oxomalonate + 5-Aminopentanal <=> Aminomalonate + Glutaral

62415. R55617
   2-Oxohexanoic acid + 5-Aminopentanal <=> L-Norleucine + Glutaral

62416. R55705
   (7R)-7-(5-Carboxy-5-oxopentanoyl)aminocephalosporinate + 5-Aminopentanal <=> Cephalosporin C + Glutaral

62417. R55803
   Aromatic oxo acid + 5-Aminopentanal <=> Aromatic amino acid + Glutaral

62418. R55889
   3-Aminopropanal + 5-Aminopentanal <=> 1,3-Diaminopropane + Glutaral

62419. R55975
   3-Phosphonooxypyruvate + 5-Aminopentanal <=> O-Phospho-L-serine + Glutaral

62420. R56060
   7,8-Diaminononanoate + Glutaral <=> 8-Amino-7-oxononanoate + 5-Aminopentanal

62421. R55465
   Oxomalonate + Cadaverine <=> Aminomalonate + 5-Aminopentanal

62422. R55559
   2-Oxohexanoic acid + Cadaverine <=> L-Norleucine + 5-Aminopentanal

62423. R55704
   Cadaverine + (7R)-7-(5-Carboxy-5-oxopentanoyl)aminocephalosporinate <=> Cephalosporin C + 5-Aminopentanal

62424. R55745
   Aromatic oxo acid + Cadaverine <=> Aromatic amino acid + 5-Aminopentanal

62425. R55888
   Cadaverine + 3-Aminopropanal <=> 1,3-Diaminopropane + 5-Aminopentanal

62426. R55974
   Cadaverine + 3-Phosphonooxypyruvate <=> O-Phospho-L-serine + 5-Aminopentanal

62427. R56059
   7,8-Diaminononanoate + 5-Aminopentanal <=> 8-Amino-7-oxononanoate + Cadaverine

62428. R56143
   3,5-Diiodo-4-hydroxyphenylpyruvate + Cadaverine <=> 3,5-Diiodo-L-tyrosine + 5-Aminopentanal

62429. R56144
   3,5-Diiodo-4-hydroxyphenylpyruvate + 5-Aminopentanal <=> 3,5-Diiodo-L-tyrosine + Glutaral

62430. R56230
   L-Histidinol phosphate + Glutaral <=> 3-(Imidazol-4-yl)-2-oxopropyl phosphate + 5-Aminopentanal

62431. R56229
   L-Histidinol phosphate + 5-Aminopentanal <=> 3-(Imidazol-4-yl)-2-oxopropyl phosphate + Cadaverine

62432. R56090
   L-Histidinol phosphate + 3,5-Diiodo-4-hydroxyphenylpyruvate <=> 3,5-Diiodo-L-tyrosine + 3-(Imidazol-4-yl)-2-oxopropyl phosphate

62433. R56149
   L-Histidinol phosphate + Glyoxal <=> 3-(Imidazol-4-yl)-2-oxopropyl phosphate + Aminoacetaldehyde

62434. R56150
   L-Histidinol phosphate + 3''-Deamino-3''-oxonicotianamine <=> 3-(Imidazol-4-yl)-2-oxopropyl phosphate + Nicotianamine

62435. R56151
   3-(Imidazol-4-yl)-2-oxopropyl phosphate + Amphetamine <=> L-Histidinol phosphate + Phenylacetone

62436. R53799
   2,5-Dioxopentanoate + Amphetamine <=> 5-Amino-2-oxopentanoic acid + Phenylacetone

62437. R53921
   Formylpyruvate + Amphetamine <=> L-Aspartate 4-semialdehyde + Phenylacetone

62438. R54126
   L-Aspartate 4-semialdehyde + Amphetamine <=> L-2,4-Diaminobutanoate + Phenylacetone

62439. R54135
   4-Hydroxyphenylacetaldehyde + Amphetamine <=> Tyramine + Phenylacetone

62440. R54239
   3-Sulfopyruvate + Amphetamine <=> L-Cysteate + Phenylacetone

62441. R54438
   Methylglyoxal + Amphetamine <=> Aminoacetone + Phenylacetone

62442. R54447
   3,4-Dihydroxymandelaldehyde + Amphetamine <=> L-Noradrenaline + Phenylacetone

62443. R54548
   Amphetamine + Succinic aldehyde <=> 4-Aminobutyraldehyde + Phenylacetone

62444. R54744
   D-Glyceraldehyde + Amphetamine <=> 3-Aminopropane-1,2-diol + Phenylacetone

62445. R54848
   Phenylacetaldehyde + Amphetamine <=> Phenethylamine + Phenylacetone

62446. R54857
   3-Sulfino-L-alanine + Phenylacetone <=> 3-Sulfinylpyruvate + Amphetamine

62447. R52030
   Taurine + 3-Sulfinylpyruvate <=> Sulfoacetaldehyde + 3-Sulfino-L-alanine

62448. R52033
   Taurine + 3-Aminopropanal <=> Sulfoacetaldehyde + 1,3-Diaminopropane